Pathway: O-Antigen nucleotide sugar biosynthesis - Serratia plymuthica 4Rx13
KEGG pathway srl00541
Organism: Serratia plymuthica 4Rx13 (Prokaryotes > Bacteria > Enterobacteria > Serratia)
The steps and any description are KEGG's general ones. This genome's genes are matched to them by orthology.
Class: Metabolism > Glycan biosynthesis and metabolism

## Und-P-alpha-L-Ara4N biosynthesis, UDP-Glc => UDP-L-Ara4FN => Und-P-alpha-L-Ara4N (module M00761, complete in this genome)
1. UDP-glucose => UDP-glucuronate. UDP-glucose + H2O + 2 NAD+ <=> UDP-glucuronate + 2 NADH + 2 H+ (R00286, EC 1.1.1.22). Catalysed by UDPglucose 6-dehydrogenase: udg (SOD_c25490).
2. UDP-glucuronate => UDP-L-Ara4O. UDP-glucuronate + NAD+ <=> UDP-L-Ara4O + CO2 + NADH + H+ (R07658, EC 1.1.1.305). Catalysed by UDP-4-amino-4-deoxy-L-arabinose formyltransferase / UDP-glucuronic acid dehydrogenase (UDP-4-keto-hexauronic acid decarboxylating): arnA (SOD_c19700).
3. UDP-L-Ara4O => UDP-L-Ara4N. UDP-L-Ara4O + L-Glutamate <=> UDP-L-Ara4N + 2-Oxoglutarate (R07659, EC 2.6.1.87). Catalysed by UDP-4-amino-4-deoxy-L-arabinose-oxoglutarate aminotransferase: arnB (SOD_c19680).
4. UDP-L-Ara4N => UDP-L-Ara4FN. 10-Formyltetrahydrofolate + UDP-L-Ara4N <=> Tetrahydrofolate + UDP-L-Ara4FN (R07660, EC 2.1.2.13). Catalysed by UDP-4-amino-4-deoxy-L-arabinose formyltransferase / UDP-glucuronic acid dehydrogenase (UDP-4-keto-hexauronic acid decarboxylating): arnA.
5. UDP-L-Ara4FN => Undecaprenyl phosphate alpha-L-Ara4FN. UDP-L-Ara4FN + di-trans,poly-cis-Undecaprenyl phosphate <=> Undecaprenyl phosphate alpha-L-Ara4FN + UDP (R07661, EC 2.4.2.53). Catalysed by undecaprenyl-phosphate 4-deoxy-4-formamido-L-arabinose transferase: arnC (SOD_c19690).
6. Undecaprenyl phosphate alpha-L-Ara4FN => Undecaprenyl phosphate alpha-L-Ara4N. Undecaprenyl phosphate alpha-L-Ara4FN + H2O <=> Undecaprenyl phosphate alpha-L-Ara4N + Formate (R07662, EC 3.5.1.-). Catalysed by undecaprenyl phosphate-alpha-L-ara4FN deformylase: arnD (SOD_c19710).

## ADP-LDmanHep biosynthesis, sedoheptulose-7P => ADP-LDmanHep (module M00064, complete in this genome)
1. Sedoheptulose 7-phosphate <=> D-glycero-beta-D-manno-Heptose 7-phosphate (R05645, EC 5.3.1.28). Catalysed by D-sedoheptulose 7-phosphate isomerase: gmhA (SOD_c08040).
2. D-glycero-beta-D-manno-Heptose 7-phosphate => D-glycero-beta-D-manno-Heptose 1,7-bisphosphate. ATP + D-glycero-beta-D-manno-Heptose 7-phosphate <=> ADP + D-glycero-beta-D-manno-Heptose 1,7-bisphosphate (R05646, EC 2.7.1.167). Catalysed by D-beta-D-heptose 7-phosphate kinase / D-beta-D-heptose 1-phosphate adenosyltransferase: hldE (SOD_c40960).
3. D-glycero-beta-D-manno-Heptose 1,7-bisphosphate => D-glycero-beta-D-manno-Heptose 1-phosphate. D-glycero-beta-D-manno-Heptose 1,7-bisphosphate + H2O <=> D-glycero-beta-D-manno-Heptose 1-phosphate + Orthophosphate (R05647, EC 3.1.3.82). Catalysed by D-glycero-D-manno-heptose 1,7-bisphosphate phosphatase: gmhB (SOD_c37230).
4. D-glycero-beta-D-manno-Heptose 1-phosphate => ADP-D-glycero-beta-D-manno-heptose. ATP + D-glycero-beta-D-manno-Heptose 1-phosphate <=> Diphosphate + ADP-D-glycero-beta-D-manno-heptose (R05644, EC 2.7.7.70). Catalysed by D-beta-D-heptose 7-phosphate kinase / D-beta-D-heptose 1-phosphate adenosyltransferase: hldE.
5. ADP-D-glycero-beta-D-manno-heptose <=> ADP-L-glycero-beta-D-manno-heptose (R05176, EC 5.1.3.20). Catalysed by ADP-L-glycero-D-manno-heptose 6-epimerase: hldD (SOD_c46360).

## CMP-KDO biosynthesis, ribulose-5P => CMP-KDO (module M00063, complete in this genome)
1. D-Ribulose 5-phosphate <=> D-Arabinose 5-phosphate. D-Arabinose 5-phosphate <=> D-Ribulose 5-phosphate (R01530, EC 5.3.1.13). Catalysed by arabinose-5-phosphate isomerase: kdsD (SOD_c41700).
2. D-Arabinose 5-phosphate => 3-Deoxy-D-manno-octulosonate 8-phosphate. 3-Deoxy-D-manno-octulosonate 8-phosphate + Orthophosphate <=> Phosphoenolpyruvate + D-Arabinose 5-phosphate + H2O (R03254, EC 2.5.1.55). Catalysed by 2-dehydro-3-deoxyphosphooctonate aldolase (KDO 8-P synthase): kdsA (SOD_c18270).
3. 3-Deoxy-D-manno-octulosonate 8-phosphate => 3-Deoxy-D-manno-octulosonate. 3-Deoxy-D-manno-octulosonate 8-phosphate + H2O <=> 3-Deoxy-D-manno-octulosonate + Orthophosphate (R03350, EC 3.1.3.45). Catalysed by 3-deoxy-D-manno-octulosonate 8-phosphate phosphatase (KDO 8-P phosphatase): kdsC (SOD_c41710).
4. 3-Deoxy-D-manno-octulosonate => CMP-3-deoxy-D-manno-octulosonate. CTP + 3-Deoxy-D-manno-octulosonate <=> Diphosphate + CMP-3-deoxy-D-manno-octulosonate (R03351, EC 2.7.7.38). Catalysed by 3-deoxy-manno-octulosonate cytidylyltransferase (CMP-KDO synthetase): kdsB (SOD_c15840).

## dTDP-L-Rha biosynthesis, Glc-1P => dTDP-L-Rha (module M00793, complete in this genome)
1. D-Glucose 1-phosphate => dTDP-glucose. dTTP + D-Glucose 1-phosphate <=> Diphosphate + dTDP-glucose (R02328, EC 2.7.7.24). Catalysed by glucose-1-phosphate thymidylyltransferase: rmlA2 (SOD_c01220).
2. dTDP-glucose => dTDP-4-oxo-6-deoxy-D-glucose. dTDP-glucose <=> dTDP-4-oxo-6-deoxy-D-glucose + H2O (R06513, EC 4.2.1.46). Catalysed by dTDP-glucose 4,6-dehydratase: rffG (SOD_c01210).
3. dTDP-4-oxo-6-deoxy-D-glucose <=> dTDP-4-dehydro-beta-L-rhamnose (R06514, EC 5.1.3.13). Catalysed by dTDP-4-dehydrorhamnose 3,5-epimerase: rfbC (SOD_c14720).
4. dTDP-4-dehydro-beta-L-rhamnose => dTDP-L-rhamnose. dTDP-L-rhamnose + NADP+ <=> dTDP-4-dehydro-beta-L-rhamnose + NADPH + H+ (R02777, EC 1.1.1.133). Catalysed by dTDP-4-dehydrorhamnose reductase: SOD_c14730.

## dTDP-D-Fuc4NAc biosynthesis, Glc-1P => dTDP-D-Fuc4NAc (module M01025, complete in this genome)
1. D-Glucose 1-phosphate => dTDP-glucose. Reaction R02328 (rmlA2), as in step 1 of module M00793.
2. dTDP-glucose => dTDP-4-oxo-6-deoxy-D-glucose. Reaction R06513 (rffG), as in step 2 of module M00793.
3. dTDP-4-oxo-6-deoxy-D-glucose => dTDP-4-amino-4,6-dideoxy-D-galactose. dTDP-4-amino-4,6-dideoxy-D-galactose + 2-Oxoglutarate <=> dTDP-4-oxo-6-deoxy-D-glucose + L-Glutamate (R04438, EC 2.6.1.59). Catalysed by dTDP-4-amino-4,6-dideoxygalactose transaminase: rffA (SOD_c01240).
4. dTDP-4-amino-4,6-dideoxy-D-galactose => dTDP-4-acetamido-4,6-dideoxy-alpha-D-galactose. Acetyl-CoA + dTDP-4-amino-4,6-dideoxy-D-galactose <=> CoA + dTDP-4-acetamido-4,6-dideoxy-alpha-D-galactose (R10142, EC 2.3.1.210). Catalysed by dTDP-4-amino-4,6-dideoxy-D-galactose acyltransferase: rffC (SOD_c01230).

## UDP-ManNAcA biosynthesis, UDP-GlcNAc => UDP-ManNAcA (module M01014, complete in this genome)
1. UDP-N-acetyl-alpha-D-glucosamine <=> UDP-N-acetyl-D-mannosamine (R00420, EC 5.1.3.14). Catalysed by UDP-N-acetylglucosamine 2-epimerase (non-hydrolysing): wecB (SOD_c01190).
2. UDP-N-acetyl-D-mannosamine => UDP-N-acetyl-D-mannosaminouronate. UDP-N-acetyl-D-mannosamine + 2 NAD+ + H2O <=> UDP-N-acetyl-D-mannosaminouronate + 2 NADH + 2 H+ (R03317, EC 1.1.1.336). Catalysed by UDP-N-acetyl-D-mannosaminuronic acid dehydrogenase: wecC (SOD_c01200).

## GDP-DDmanHep biosynthesis, sedoheptulose-7P => GDP-DDmanHep (module M01028, partly present)
1. Sedoheptulose 7-phosphate <=> D-glycero-alpha-D-manno-Heptose 7-phosphate (R09769, EC 5.3.1.28). Catalysed by D-sedoheptulose 7-phosphate isomerase: gmhA.
2. D-glycero-alpha-D-manno-Heptose 7-phosphate => D-glycero-alpha-D-manno-Heptose 1,7-bisphosphate. Reaction R09770. No gene is listed for this step.
3. D-glycero-alpha-D-manno-Heptose 1,7-bisphosphate => D-glycero-alpha-D-manno-Heptose 1-phosphate. D-glycero-alpha-D-manno-Heptose 1,7-bisphosphate + H2O <=> D-glycero-alpha-D-manno-Heptose 1-phosphate + Orthophosphate (R09771, EC 3.1.3.83). Catalysed by D-glycero-D-manno-heptose 1,7-bisphosphate phosphatase: gmhB.
4. D-glycero-alpha-D-manno-Heptose 1-phosphate => GDP-D-glycero-alpha-D-manno-heptose. Reaction R09772. No gene is listed for this step.

## Further reactions
D-Mannose 1-phosphate <=> GDP-mannose. GTP + D-Mannose 1-phosphate <=> Diphosphate + GDP-mannose (R00885, EC 2.7.7.13). Catalysed by mannose-1-phosphate guanylyltransferase: manC1 (SOD_c14630).
D-Glucose 1-phosphate <=> UDP-glucose. UTP + D-Glucose 1-phosphate <=> Diphosphate + UDP-glucose (R00289, EC 2.7.7.9). Catalysed by UTP--glucose-1-phosphate uridylyltransferase: galU1 (SOD_c14500), galF (SOD_c14510), galU (SOD_c25500).
N-Acetyl-alpha-D-glucosamine 1-phosphate => UDP-N-acetyl-alpha-D-glucosamine. UTP + N-Acetyl-alpha-D-glucosamine 1-phosphate <=> Diphosphate + UDP-N-acetyl-alpha-D-glucosamine (R00416, EC 2.7.7.23). Catalysed by bifunctional UDP-N-acetylglucosamine pyrophosphorylase / glucosamine-1-phosphate N-acetyltransferase: glmU (SOD_c47220).

## Modules complete in this genome
CMP-KDO biosynthesis, ribulose-5P => CMP-KDO (M00063)
ADP-LDmanHep biosynthesis, sedoheptulose-7P => ADP-LDmanHep (M00064)
Und-P-alpha-L-Ara4N biosynthesis, UDP-Glc => UDP-L-Ara4FN => Und-P-alpha-L-Ara4N (M00761)
dTDP-L-Rha biosynthesis, Glc-1P => dTDP-L-Rha (M00793)
UDP-ManNAcA biosynthesis, UDP-GlcNAc => UDP-ManNAcA (M01014)
dTDP-D-Fuc4NAc biosynthesis, Glc-1P => dTDP-D-Fuc4NAc (M01025)
